# Nucleotide metabolism - Marinibacterium sp. SX1
KEGG pathway masx01232
Organism: Marinibacterium sp. SX1 (Prokaryotes > Bacteria > Alphaproteobacteria > Marinibacterium)
Derived from the reference map by orthology, which does not show that the pathway is active here.
Only part of this genome's gene assignments is listed here.
Class: Pathway map

Pyrimidine ribonucleotide biosynthesis, UMP => UDP/UTP,CDP/CTP (module M00052, complete in this genome)
1. UMP <=> UDP. ATP + UMP <=> ADP + UDP (R00158, EC 2.7.4.22). Catalysed by uridylate kinase: pyrH (ACK3BB_13330).
2. UDP <=> UTP. ATP + UDP <=> ADP + UTP (R00156, EC 2.7.4.6). Catalysed by nucleoside-diphosphate kinase: ndk (ACK3BB_11100).
3. UTP => CTP. ATP + UTP + Ammonia <=> ADP + Orthophosphate + CTP (R00571, EC 6.3.4.2). Catalysed by CTP synthase: ACK3BB_17770. Alternatively: ATP + UTP + L-Glutamine + H2O <=> ADP + Orthophosphate + CTP + L-Glutamate (R00573, EC 6.3.4.2). Catalysed by CTP synthase: ACK3BB_17770.
4. CTP <=> CDP. ATP + CDP <=> ADP + CTP (R00570, EC 2.7.4.6). Catalysed by nucleoside-diphosphate kinase: ndk.

Adenine ribonucleotide biosynthesis, IMP => ADP,ATP (module M00049, complete in this genome)
1. IMP => N6-(1,2-Dicarboxyethyl)-AMP. Reaction R01135.
2. N6-(1,2-Dicarboxyethyl)-AMP => AMP. N6-(1,2-Dicarboxyethyl)-AMP <=> Fumarate + AMP (R01083, EC 4.3.2.2). Catalysed by adenylosuccinate lyase: purB (ACK3BB_14535).
3. AMP <=> ADP. Reaction R00127 or R00333.
4. ADP <=> ATP. ATP + NDP <=> ADP + Nucleoside triphosphate (R00331, EC 2.7.4.6). Catalysed by nucleoside-diphosphate kinase: ndk.

Deoxyribonucleotide biosynthesis, ADP/GDP/CDP/UDP => dATP/dGTP/dCTP/dUTP (module M00053, partly present)
1. ADP => dADP. Reaction R02017.
2. dADP <=> dATP. ATP + dADP <=> ADP + dATP (R01137, EC 2.7.4.6). Catalysed by nucleoside-diphosphate kinase: ndk.
3. New starting compound: GDP => dGDP. Reaction R02019.
4. dGDP <=> dGTP. ATP + dGDP <=> ADP + dGTP (R01857, EC 2.7.4.6). Catalysed by nucleoside-diphosphate kinase: ndk.
5. New starting compound: CDP => dCDP. Reaction R02024.
6. dCDP <=> dCTP. ATP + dCDP <=> ADP + dCTP (R02326, EC 2.7.4.6). Catalysed by nucleoside-diphosphate kinase: ndk.
7. New starting compound: UDP <=> dUDP. Reaction R02018.
8. dUDP <=> dUTP. ATP + dUDP <=> ADP + dUTP (R02331, EC 2.7.4.6). Catalysed by nucleoside-diphosphate kinase: ndk.

Pyrimidine deoxyribonucleotide biosynthesis, UDP => dTTP (module M00938, partly present)
1. UDP <=> dUDP. Reaction R02018.
2. dUDP <=> dUTP. Reaction R02331 (ndk), as in step 8 of module M00053.
3. dUTP => dUMP. Reaction R02100.
4. dUMP => dTMP. 5,10-Methylenetetrahydrofolate + dUMP + NADPH + H+ <=> Tetrahydrofolate + dTMP + NADP+ (R06613, EC 2.1.1.148). Catalysed by thymidylate synthase (FAD): thyX (ACK3BB_17945).
5. dTMP => dTDP. ATP + dTMP <=> ADP + dTDP (R02094, EC 2.7.4.9). Catalysed by dTMP kinase: tmk (ACK3BB_17025).
6. dTDP <=> dTTP. ATP + dTDP <=> ADP + dTTP (R02093, EC 2.7.4.6). Catalysed by nucleoside-diphosphate kinase: ndk.

Guanine ribonucleotide biosynthesis, IMP => GDP,GTP (module M00050, partly present)
1. IMP => Xanthosine 5'-phosphate. Reaction R01130.
2. Xanthosine 5'-phosphate => GMP. ATP + Xanthosine 5'-phosphate + Ammonia <=> AMP + Diphosphate + GMP (R01230, EC 6.3.5.2). Catalysed by GMP synthase (glutamine-hydrolysing): guaA (ACK3BB_13555). Alternatively: ATP + Xanthosine 5'-phosphate + L-Glutamine + H2O <=> AMP + Diphosphate + GMP + L-Glutamate (R01231, EC 6.3.5.2). Catalysed by GMP synthase (glutamine-hydrolysing): guaA.
3. GMP <=> GDP. Reaction R00332.
4. GDP <=> GTP. ATP + GDP <=> ADP + GTP (R00330, EC 2.7.4.6). Catalysed by nucleoside-diphosphate kinase: ndk.

Further reactions
Inosine <=> Hypoxanthine. Inosine + Orthophosphate <=> Hypoxanthine + alpha-D-Ribose 1-phosphate (R01863, EC 2.4.2.1). Catalysed by purine-nucleoside phosphorylase: deoD (ACK3BB_20185).
Guanosine <=> Guanine. Guanosine + Orthophosphate <=> Guanine + alpha-D-Ribose 1-phosphate (R02147, EC 2.4.2.1). Catalysed by purine-nucleoside phosphorylase: deoD.
Adenine => Hypoxanthine. Adenine + H2O <=> Hypoxanthine + Ammonia (R01244, EC 3.5.4.2). Catalysed by adenine deaminase: ade (ACK3BB_03860).
Hypoxanthine => IMP. IMP + Diphosphate <=> Hypoxanthine + 5-Phospho-alpha-D-ribose 1-diphosphate (R01132, EC 2.4.2.8). Catalysed by hypoxanthine phosphoribosyltransferase: hpt (ACK3BB_13595).
Deoxyguanosine <=> Guanine. Deoxyguanosine + Orthophosphate <=> Guanine + 2-Deoxy-D-ribose 1-phosphate (R01969, EC 2.4.2.1). Catalysed by purine-nucleoside phosphorylase: deoD.
Guanine => GMP. GMP + Diphosphate <=> Guanine + 5-Phospho-alpha-D-ribose 1-diphosphate (R01229, EC 2.4.2.22, 2.4.2.8). Catalysed by hypoxanthine phosphoribosyltransferase: hpt; xanthine phosphoribosyltransferase: gpt (ACK3BB_15120).
Uracil => UMP. UMP + Diphosphate <=> Uracil + 5-Phospho-alpha-D-ribose 1-diphosphate (R00966, EC 2.4.2.9). Catalysed by uracil phosphoribosyltransferase: upp (ACK3BB_18760).
dUMP => dUDP. ATP + dUMP <=> ADP + dUDP (R02098, EC 2.7.4.9). Catalysed by dTMP kinase: tmk.
dTTP => dTMP. dTTP + H2O <=> dTMP + Diphosphate (R11323, EC 3.6.1.9). Catalysed by nucleoside triphosphate diphosphatase: mazG (ACK3BB_10995).
Adenosine <=> Adenine. Adenosine + Orthophosphate <=> Adenine + alpha-D-Ribose 1-phosphate (R01561, EC 2.4.2.1). Catalysed by purine-nucleoside phosphorylase: deoD.
Xanthine => Xanthosine 5'-phosphate. Xanthosine 5'-phosphate + Diphosphate <=> Xanthine + 5-Phospho-alpha-D-ribose 1-diphosphate (R02142, EC 2.4.2.22, 2.4.2.8). Catalysed by hypoxanthine phosphoribosyltransferase: hpt; xanthine phosphoribosyltransferase: gpt.
Xanthosine <=> Xanthine. Xanthosine + Orthophosphate <=> Xanthine + alpha-D-Ribose 1-phosphate (R02297, EC 2.4.2.1). Catalysed by purine-nucleoside phosphorylase: deoD.
ATP => AMP. ATP + H2O <=> AMP + Diphosphate (R00087, EC 3.6.1.9). Catalysed by nucleoside triphosphate diphosphatase: mazG.
GTP => GMP. GTP + H2O <=> GMP + Diphosphate (R00426, EC 3.6.1.9). Catalysed by nucleoside triphosphate diphosphatase: mazG.
UTP => UMP. UTP + H2O <=> UMP + Diphosphate (R00662, EC 3.6.1.9). Catalysed by nucleoside triphosphate diphosphatase: mazG.
CTP => CMP. CTP + H2O <=> CMP + Diphosphate (R00515, EC 3.6.1.9). Catalysed by nucleoside triphosphate diphosphatase: mazG.
dIDP <=> dITP. ATP + dIDP <=> ADP + dITP (R03530, EC 2.7.4.6). Catalysed by nucleoside-diphosphate kinase: ndk.
Deoxyinosine <=> Hypoxanthine. Deoxyinosine + Orthophosphate <=> Hypoxanthine + 2-Deoxy-D-ribose 1-phosphate (R02748, EC 2.4.2.1). Catalysed by purine-nucleoside phosphorylase: deoD.
IDP <=> ITP. ATP + IDP <=> ADP + ITP (R00722, EC 2.7.4.6). Catalysed by nucleoside-diphosphate kinase: ndk.
Deoxyadenosine <=> Adenine. Deoxyadenosine + Orthophosphate <=> Adenine + 2-Deoxy-D-ribose 1-phosphate (R02557, EC 2.4.2.1). Catalysed by purine-nucleoside phosphorylase: deoD.

Modules complete in this genome
Adenine ribonucleotide biosynthesis, IMP => ADP,ATP (M00049)
Pyrimidine ribonucleotide biosynthesis, UMP => UDP/UTP,CDP/CTP (M00052)
